erythritol biosynthesis I in an organism or community that the file does not name
Subsystem of BV (cumbof/muODE), a genome-scale metabolic model of an organism or community that the file does not name. It holds 5 reactions and 4 genes.

1. Ethanol:NADP+ oxidoreductase, EC 1.1.1.2
   NADP + Ethanol <=> H+ + NADPH + Acetaldehyde  (cytosol)
   Genes: CP000139_1_1272 or CP000139_1_207 or CP000139_1_3046 or CP000139_1_866

2. Glycerol:NADP+ oxidoreductase, EC 1.1.1.21
   NADP + Glycerol <=> H+ + NADPH + D-Glyceraldehyde  (cytosol)
   Genes: CP000139_1_1272 or CP000139_1_207 or CP000139_1_3046 or CP000139_1_866

3. (R)-Mevalonate:NADP+ oxidoreductase, EC 1.1.1.2
   NADPH + Mevaldate => NADP + Mevalonic acid  (cytosol)
   Genes: CP000139_1_1272 or CP000139_1_207 or CP000139_1_3046 or CP000139_1_866

4. indole-3-ethanol:NADP+ oxidoreductase, EC 1.1.1.2
   NADP + Tryptophol <=> H+ + NADPH + Indoleacetaldehyde  (cytosol)
   Genes: CP000139_1_1272 or CP000139_1_207 or CP000139_1_3046 or CP000139_1_866

5. 6-Hydroxyhexanoate:NADP+ oxidoreductase, EC 1.1.1.2
   NADP + 6-Hydroxyhexanoate <=> H+ + NADPH + 6-Oxohexanoate  (cytosol)
   Genes: CP000139_1_1272 or CP000139_1_207 or CP000139_1_3046 or CP000139_1_866

Genes: CP000139_1_1272, CP000139_1_207, CP000139_1_3046, CP000139_1_866